filtered-Reactions.tbl (DriesClose/Validation-PaRMMoSaHN): cis-genanyl-CoA degradation
Organism: an organism or community that the file does not name
3 reactions.

1. Acetate:CoA ligase (AMP-forming), EC 6.2.1.1
   ATP + CoA + Acetate -> PPi + H+ + AMP + Acetyl-CoA  (cytosol)

2. ATP:acetate adenylyltransferase, EC 6.2.1.1
   ATP + Acetate -> PPi + Acetyl adenylate  (cytosol)

3. acetyl adenylate:CoA acetyltransferase, EC 6.2.1.1
   CoA + Acetyl adenylate -> H+ + AMP + Acetyl-CoA  (cytosol)